# Base excision repair - Actinobacillus pleuropneumoniae AP76 (serotype 7)
KEGG pathway apa03410
Organism: Actinobacillus pleuropneumoniae AP76 (serotype 7) (Prokaryotes > Bacteria > other Gammaproteobacteria > Actinobacillus)
Projected from a reference pathway through KEGG orthologs, so not all of it need apply to this organism.
Class: Genetic Information Processing > Replication and repair

Genes:
xthA (APP7_1033): exodeoxyribonuclease III [K01142; EC 3.1.11.2]
nfo (APP7_0380): putative endonuclease 4 [K01151; EC 3.1.21.2]
tagI (APP7_2021): 3-methyladenine-DNA glycosidase [K01246; EC 3.2.2.20]
ligA (APP7_1353): DNA ligase [K01972; EC 6.5.1.2]
polA (APP7_0550): DNA polymerase I (POL I) [K02335; EC 2.7.7.7]
mutY (APP7_1800): A/G-specific adenine glycosylase [K03575; EC 3.2.2.31]
ung (APP7_0384): uracil-DNA glycosylase [K03648; EC 3.2.2.27]
recJ (APP7_0536): single-stranded-DNA-specific exonuclease [K07462; EC 3.1.-.-]
mutM (APP7_2077): Formamidopyrimidine-DNA glycosylase [K10563; EC 3.2.2.23, 4.2.99.18]
nth (APP7_0945): endonuclease III [K10773; EC 3.2.2.-, 4.2.99.18]
